Inositol phosphate metabolism in Mycoplasma hyopneumoniae (strain J / ATCC 25934 / NCTC 10110)
Subsystem of Path2Models BMID000000141185, a genome-scale metabolic model of Mycoplasma hyopneumoniae (strain J / ATCC 25934 / NCTC 10110). It holds 9 reactions and 9 genes.
The model assigns no subsystems; reactions are grouped by the KEGG pathway of their KEGG reaction, so a group may be only a fragment of its pathway. Arrows are two-way because the pipeline did not curate directions.

1. D-glyceraldehyde-3-phosphate aldose-ketose-isomerase (MNXR5115_i), EC 5.3.1.1
   glycerone phosphate <=> D-glyceraldehyde 3-phosphate  (intracellular)
   Genes: tpiA [MHJ_0099] or MetaCyc_GJ59_109_MONOMER

2. 2,4,6/3,5-Pentahydroxycyclohexanone hydro-lyase (MNXR57735_i), EC 4.2.1.44
   H(+) + 3D-3,5/4-trihydroxycyclohexane-1,2-dione + H2O <=> 2,4,6/3,5-pentahydroxycyclohexanone  (intracellular)
   Genes: iolE [MHJ_0224]

3. myo-Inositol:NAD+ 2-oxidoreductase (MNXR3109_i), EC 1.1.1.18
   H(+) + NADH(2-) + 2,4,6/3,5-pentahydroxycyclohexanone <=> myo-inositol + NAD(+)  (intracellular)
   Genes: iolG [MHJ_0222] or MHJ_RS01240 [MHJ_0228]

4. 3-Oxopropanoate:NAD+ oxidoreductase (decarboxylating, CoA-acetylating) (MNXR3607_i), EC 1.2.1.-, 1.2.1.18, 1.2.1.27
   CoA + 3-oxopropanoate + NAD(+) <=> NADH(2-) + CO(2) + acetyl-CoA(4-)  (intracellular)
   Genes: MHJ_RS01195 [MHJ_0219]

5. 3-Oxopropanoate:NADP+ oxidoreductase (decarboxylating, CoA-acetylating) (MNXR5704_i), EC 1.2.1.-, 1.2.1.18
   CO(2) + acetyl-CoA(4-) + NADPH <=> CoA + 3-oxopropanoate + NADP(+)  (intracellular)
   Genes: MHJ_RS01195 [MHJ_0219]

6. D-chiro-inositol:NAD+ oxidoreductase (MNXR36685_i), EC 1.1.1.18, 1.1.1.n6
   H(+) + NADH(2-) + 2D-2,3,5/4,6-pentahydroxycyclohexanone <=> 1D-chiro-inositol + NAD(+)  (intracellular)
   Genes: iolG [MHJ_0222] or MHJ_RS01240 [MHJ_0228]

7. 3D-(3,5/4)-Trihydroxycyclohexane-1,2-dione acylhydrolase (decyclizing) (MNXR60863_i), EC 3.7.1.-, 3.7.1.n2
   H(+) + 3D-3,5/4-trihydroxycyclohexane-1,2-dione + H2O <=> H(+) + 5-deoxy-D-glucuronate  (intracellular)
   Genes: iolD [MHJ_0223]

8. 5-Deoxy-glucuranate isomerase (MNXR18179_i), EC 5.3.1.-, 5.3.1.n1
   5-dehydro-2-deoxy-D-gluconate <=> 5-deoxy-D-glucuronate  (intracellular)
   Genes: MHJ_RS01205 [MHJ_0221]

9. ATP:5-dehydro-2-deoxy-D-gluconate 6-phosphotransferase (MNXR8291_i), EC 2.7.1.92
   H(+) + 6-phosphonato-5-dehydro-2-deoxy-D-gluconate(3-) + ADP <=> 5-dehydro-2-deoxy-D-gluconate + ATP  (intracellular)
   Genes: iolC [MHJ_0220]